One subsystem of AGORA2 Staphylococcus aureus subsp aureus LCT SA112, a genome-scale metabolic model of Staphylococcus aureus subsp aureus LCT SA112, version 2.01: 22 reactions and 26 genes.

1. aldehyde dehydrogenase (aminoacetaldehyde, nad[c]), EC 1.2.1.3
   Aminoacetaldehyde + Water + Nicotinamide adenine dinucleotide ⇌ Glycine + 2 proton + Nicotinamide adenine dinucleotide - reduced  (cytosol)
   Genes: UY5_RS0108445 or UY5_RS0107695
   MetaNetX MNXR27865

2. acetoin dehydrogenase, EC 1.1.1.5
   (R)-Acetoin + Nicotinamide adenine dinucleotide → Diacetyl + proton + Nicotinamide adenine dinucleotide - reduced  (cytosol)
   Genes: UY5_RS0111980
   MetaNetX MNXR15024

3. 2-Oxogluterate synthase, EC 1.2.4.2, 1.8.1.4, 2.3.1.61
   Carbon dioxide + Nicotinamide adenine dinucleotide - reduced + Succinyl-CoA → 2-Oxoglutarate + Coenzyme A + Nicotinamide adenine dinucleotide  (cytosol)
   Genes: UY5_RS0104540 or UY5_RS0104535
   MetaNetX MNXR595

4. alcohol dehydrogenase (glycerol), EC 1.1.1.1
   D-Glyceraldehyde + proton + Nicotinamide adenine dinucleotide - reduced ⇌ Glycerol + Nicotinamide adenine dinucleotide  (cytosol)
   Genes: UY5_RS0100525 or UY5_RS0112095
   MetaNetX MNXR68334

5. Dihydroxyacetone phosphotransferase, EC 2.7.1.121
   glycerone + Phosphoenolpyruvate → Dihydroxyacetone phosphate + Pyruvate  (cytosol)
   Genes: UY5_RS0100770 or UY5_RS0100770 or UY5_RS0100765 or UY5_RS0100760
   MetaNetX MNXR1539

6. D-Lactate Dehydrogenase, EC 1.1.1.28
   D-lactate + Nicotinamide adenine dinucleotide ⇌ proton + Nicotinamide adenine dinucleotide - reduced + Pyruvate  (cytosol)
   Genes: UY5_RS0110770 or UY5_RS0110575
   Rhea 16372; KEGG R00704; MetaNetX MNXR101037

7. pyruvate formate lyase, EC 2.3.1.54
   Coenzyme A + Pyruvate → Acetyl-CoA + Formate  (cytosol)
   Genes: UY5_RS0112435 or UY5_RS0112440
   MetaNetX MNXR4175

8. acetaldehyde dehydrogenase (acetylating), EC 1.2.1.10
   Acetaldehyde + Coenzyme A + Nicotinamide adenine dinucleotide ⇌ Acetyl-CoA + proton + Nicotinamide adenine dinucleotide - reduced  (cytosol)
   Genes: UY5_RS0112095
   MetaNetX MNXR353

9. Acetyl-CoA:carbon-dioxide ligase (ADP-forming), EC 6.4.1.2
   Acetyl-CoA + Carboxybiotin-carboxyl-carrier protein → Holocarboxylase (biotin covalent bound to Lys residue of apoC) + Malonyl-CoA  (cytosol)
   Genes: UY5_RS0106365 and UY5_RS0106360
   MetaNetX MNXR48676

10. phosphotransacetylase, EC 2.3.1.8
   Acetyl-CoA + hydrogenphosphate ⇌ Acetyl phosphate + Coenzyme A  (cytosol)
   Genes: UY5_RS0100430
   MetaNetX MNXR4502

11. acetate kinase, EC 2.7.2.1
   Acetate + ATP ⇌ Acetyl phosphate + ADP  (cytosol)
   Genes: UY5_RS0106425
   MetaNetX MNXR390

12. acylphosphatase (2), EC 3.6.1.7
   Acetyl phosphate + Water → Acetate + proton + hydrogenphosphate  (cytosol)
   Genes: UY5_RS0104495
   MetaNetX MNXR461

13. pyruvate oxidase, EC 1.2.2.2
   Water + Pyruvate + Ubiquinone-8 → Acetate + Carbon dioxide + Ubiquinol-8  (cytosol)
   Genes: UY5_RS0110660 or UY5_RS0110660
   MetaNetX MNXR55841

14. pyruvate decarboxylase, EC 4.1.1.1
   proton + Pyruvate → Acetaldehyde + Carbon dioxide  (cytosol)
   Genes: UY5_RS0112290
   MetaNetX MNXR4550

15. Hydroxyacylglutathione Hydrolase, EC 3.1.2.6
   Water + (R)-S-lactoylglutathionate(1-) → Reduced glutathione + proton + D-lactate  (cytosol)
   Genes: UY5_RS0105600
   Rhea 25248; KEGG R01736; MetaNetX MNXR100353

16. D-Lactate dehydrogenase irreversible, EC 1.1.2.4, 1.1.2.5
   2 Ferricytochrome c + D-lactate → 2 Ferrocytochrome C + 2 proton + Pyruvate  (cytosol)
   Genes: UY5_RS0110770 or UY5_RS0110575
   MetaNetX MNXR68632

17. D-lactate dehydrogenase, EC 1.1.2.4
   D-lactate + Ubiquinone-8 → Pyruvate + Ubiquinol-8  (cytosol)
   Genes: UY5_RS0110575 or UY5_RS0110770
   MetaNetX MNXR69308

18. Lactaldehyde Dehydrogenase, EC 1.2.1.22
   Water + (S)-lactaldehyde + Nicotinamide adenine dinucleotide → 2 proton + L-lactate + Nicotinamide adenine dinucleotide - reduced  (cytosol)
   Genes: UY5_RS0112190
   Rhea 14280; KEGG R01446; MetaNetX MNXR101018

19. L-Lactate dehydrogenase, irreversible
   2 Ferricytochrome c + L-lactate → 2 Ferrocytochrome C + 2 proton + Pyruvate  (cytosol)
   Genes: UY5_RS0110975 or UY5_RS0112540

20. L-Lactate dehydrogenase (ubiquinone), EC 1.1.2.3
   L-lactate + Ubiquinone-8 → Pyruvate + Ubiquinol-8  (cytosol)
   Genes: UY5_RS0110975 or UY5_RS0112540
   MetaNetX MNXR55668

21. L-Lactate dehydrogenase (menaquinone), EC 1.1.2.3
   L-lactate + Menaquinone 8 → Menaquinol 8 + Pyruvate  (cytosol)
   Genes: UY5_RS0112540 or UY5_RS0110975
   MetaNetX MNXR69304

22. Malic Enzyme (NADP), EC 1.1.1.40
   L-malate + Nicotinamide adenine dinucleotide phosphate → Carbon dioxide + Nicotinamide adenine dinucleotide phosphate - reduced + Pyruvate  (cytosol)
   Genes: UY5_RS0106370
   Rhea 18256; KEGG R00216; MetaNetX MNXR101443

Genes: UY5_RS0108445, UY5_RS0107695, UY5_RS0112095, UY5_RS0106365, UY5_RS0106360, UY5_RS0106425, UY5_RS0111980, UY5_RS0104495, UY5_RS0104540, UY5_RS0104535, UY5_RS0100525, UY5_RS0100770, UY5_RS0100765, UY5_RS0100760, UY5_RS0110770, UY5_RS0110575, UY5_RS0105600, UY5_RS0112190, UY5_RS0110975, UY5_RS0112540, UY5_RS0106370, UY5_RS0112435, UY5_RS0112440, UY5_RS0110660, UY5_RS0100430, UY5_RS0112290

Subsystem: Pyruvate metabolism